1496.17322.PATRIC.KEGGprot.bhi (csbl/cdifficile_diet_interactions): Galactose metabolism
Organism: an organism or community that the file does not name
14 reactions and 43 genes.
The model file names no subsystems; reactions are grouped by the subsystem or pathway that their identifiers have in BiGG, VMH, KEGG or MetaCyc, so a group may be only a fragment of its pathway.
The model names genes by KEGG entries, such as sll:SLITO_v1c06890. These are probably homologs, not this organism's own genes.

1. Protein-N(pai)-phosphohistidine:sugar N(pai)-phosphotransferase, EC 2.7.1.69
   beta-Lactose + Protein N-pros-phosphohistidine <-> Lactose-6-phosphate + Protein histidine  (cytosol)
   Genes: sll:SLITO_v1c06890 or sagq:EP23_06705 or sri:SELR_04240 or csb:CLSA_c41100 or scv:A4G25_04595 or cbv:U729_2187 or sgo:SGO_1513 or lalw:BTM29_10595 or str:Sterm_3458 or cac:CA_C2965 or roc:HF520_11835 or sscu:CEP64_06360 or erm:EYR00_14535 or cia:BEN51_10670 or ssch:LH95_06740 or str:Sterm_3457 or schr:DWB92_03165

2. Protein-N(pai)-phosphohistidine:sugar N(pai)-phosphotransferase, EC 2.7.1.69
   Dulcose + Protein N-pros-phosphohistidine <-> Galactitol 1-phosphate + Protein histidine  (cytosol)
   Genes: cdf:CD630_23260 or cdc:CD196_2168 or cdf:CD630_22820 or cdc:CD196_2136 or toc:Toce_1446 or cdf:CD630_00430 or cdf:CD630_22800 or cdf:CD630_23270 or cdf:CD630_00410 or cdf:CD630_10830 or cdc:CD196_0043

3. Protein-N(pai)-phosphohistidine:N-Acetyl-D-galactosamine N(pai)-phosphotransferase, EC 2.7.1.69
   N-Acetyl-beta-D-galactosamine + Protein N-pros-phosphohistidine <-> N-Acetyl-D-galactosamine 6-phosphate + Protein histidine  (cytosol)
   Genes: arf:AR1Y2_0555 or stea:C0679_02715

4. Lactose galactohydrolase, EC 3.2.1.108
   H2O + beta-Lactose <-> beta D-Galactose + ALPHA-D-GLUCOSE  (cytosol)
   Genes: mbas:ALGA_0699

5. Sucrose Alpha-Glucohydrolase, EC 3.2.1.10, 3.2.1.20, 3.2.1.26
   H2O + Sucrose <-> D-Fructose + ALPHA-D-GLUCOSE  (cytosol)
   Genes: bif:N288_07385 or cdc:CD196_1725 or cdc:CD196_0424

6. Stachyose Fructohydrolase, EC 3.2.1.26
   Stachyose + H2O <-> Manninotriose + D-Fructose  (cytosol)
   Genes: cdc:CD196_1725

7. Raffinose Fructohydrolase, EC 3.2.1.26
   Melitose + H2O <-> Melibiose + D-Fructose  (cytosol)
   Genes: cdc:CD196_1725

8. ATP:D-tagatose-6-phosphate 1-phosphotransferase, EC 2.7.1.11, 2.7.1.144, 2.7.1.56
   D-Tagatose 6-phosphate + ATP <-> ADP + H+ + D-Tagatose 1,6-biphosphate  (cytosol)
   Genes: cdf:CD630_31100 or cdf:CD630_33950 or cdf:CD630_34510 or pdc:CDIF630_03359

9. D-Tagatose 1,6-Bisphosphate D-Glyceraldehyde-3-Phosphate-Lyase (Glycerone-Phosphate-Forming), EC 4.1.2.40
   D-Tagatose 1,6-biphosphate <-> Glycerone-phosphate + Glyceraldehyde3-phosphate  (cytosol)
   Genes: lgo:JCM16774_0618 or cdf:CD630_30740 or cdf:CD630_34480

10. CTP:D-Tagatose 6-phosphate 1-phosphotransferase, EC 2.7.1.11
   CTP + D-Tagatose 6-phosphate <-> H+ + CDP + D-Tagatose 1,6-biphosphate  (cytosol)
   Genes: cdf:CD630_33950 or pdc:CDIF630_03359

11. ITP:D-Tagatose 6-phosphate 1-phosphotransferase, EC 2.7.1.11
   ITP + D-Tagatose 6-phosphate <-> H+ + IDP + D-Tagatose 1,6-biphosphate  (cytosol)
   Genes: cdf:CD630_33950 or pdc:CDIF630_03359

12. UTP:D-Tagatose 6-phosphate 1-phosphotransferase, EC 2.7.1.11
   UTP + D-Tagatose 6-phosphate <-> UDP + H+ + D-Tagatose 1,6-biphosphate  (cytosol)
   Genes: cdf:CD630_33950 or pdc:CDIF630_03359

13. 4-epimerase, EC 5.1.3.2
   UDP-glucose <-> UDP-galactose  (cytosol)
   Genes: cdc:CD196_2555

14. UDPglucose:alpha-D-galactose-1-phosphate uridylyltransferase, EC 2.7.7.12
   D-Galactose 1-phosphate + UDP-glucose <-> UDP-galactose + Glucose-1-phosphate  (cytosol)
   Genes: cdc:CD196_1203